Pentose phosphate pathway - Metallosphaera sedula Ron 12/II
KEGG pathway mpru00030
Organism: Metallosphaera sedula Ron 12/II (Prokaryotes > Archaea > Thermoproteota > Metallosphaera)
Derived from the reference map by orthology, which does not show that the pathway is active here.
Class: Metabolism > Carbohydrate metabolism

## Semi-phosphorylative Entner-Doudoroff pathway, gluconate/galactonate => glycerate-3P (module M00633, complete in this genome)
Step 1: D-Gluconic acid => 2-Dehydro-3-deoxy-D-gluconate. D-Gluconic acid <=> 2-Dehydro-3-deoxy-D-gluconate + H2O (R01538, EC 4.2.1.140). Catalysed by gluconate/galactonate dehydratase: DFR88_11805.
Step 2: 2-Dehydro-3-deoxy-D-gluconate => 2-Dehydro-3-deoxy-6-phospho-D-gluconate. ATP + 2-Dehydro-3-deoxy-D-gluconate <=> ADP + 2-Dehydro-3-deoxy-6-phospho-D-gluconate (R01541, EC 2.7.1.178). Catalysed by 2-dehydro-3-deoxyglucono/galactono-kinase: DFR88_11835.
Step 3: 2-Dehydro-3-deoxy-6-phospho-D-gluconate <=> D-Glyceraldehyde 3-phosphate + Pyruvate (R05605, EC 4.1.2.55). Catalysed by 2-dehydro-3-deoxy-phosphogluconate/2-dehydro-3-deoxy-6-phosphogalactonate aldolase: DFR88_11840.
Step 4: New starting compound: D-Galactonate => 2-Dehydro-3-deoxy-D-galactonate. D-Galactonate <=> 2-Dehydro-3-deoxy-D-galactonate + H2O (R03033, EC 4.2.1.140). Catalysed by gluconate/galactonate dehydratase: DFR88_11805.
Step 5: 2-Dehydro-3-deoxy-D-galactonate => 2-Dehydro-3-deoxy-6-phospho-D-galactonate. ATP + 2-Dehydro-3-deoxy-D-galactonate <=> ADP + 2-Dehydro-3-deoxy-6-phospho-D-galactonate (R03387, EC 2.7.1.178). Catalysed by 2-dehydro-3-deoxyglucono/galactono-kinase: DFR88_11835.
Step 6: 2-Dehydro-3-deoxy-6-phospho-D-galactonate => D-Glyceraldehyde 3-phosphate. 2-Dehydro-3-deoxy-6-phospho-D-galactonate <=> Pyruvate + D-Glyceraldehyde 3-phosphate (R01064, EC 4.1.2.55). Catalysed by 2-dehydro-3-deoxy-phosphogluconate/2-dehydro-3-deoxy-6-phosphogalactonate aldolase: DFR88_11840.
Step 7: D-Glyceraldehyde 3-phosphate => 3-Phospho-D-glycerate. D-Glyceraldehyde 3-phosphate + NADP+ + H2O <=> 3-Phospho-D-glycerate + NADPH + H+ (R01058, EC 1.2.1.90). Catalysed by glyceraldehyde-3-phosphate dehydrogenase [NAD(P)+]: DFR88_11830. Alternatively: D-Glyceraldehyde 3-phosphate + NAD+ + H2O <=> 3-Phospho-D-glycerate + NADH + H+ (R10860, EC 1.2.1.90). Catalysed by glyceraldehyde-3-phosphate dehydrogenase [NAD(P)+]: DFR88_11830.

## Non-phosphorylative Entner-Doudoroff pathway, gluconate/galactonate => glycerate (module M00309, complete in this genome)
Step 1: D-Gluconic acid => 2-Dehydro-3-deoxy-D-gluconate. Reaction R01538 (DFR88_11805), as in step 1 of module M00633.
Step 2: 2-Dehydro-3-deoxy-D-gluconate <=> D-Glyceraldehyde + Pyruvate (R08570, EC 4.1.2.55). Catalysed by 2-dehydro-3-deoxy-phosphogluconate/2-dehydro-3-deoxy-6-phosphogalactonate aldolase: DFR88_11840.
Step 3: New starting compound: D-Galactonate => 2-Dehydro-3-deoxy-D-galactonate. Reaction R03033 (DFR88_11805), as in step 4 of module M00633.
Step 4: 2-Dehydro-3-deoxy-D-galactonate => D-Glyceraldehyde + Pyruvate. 2-Dehydro-3-deoxy-D-galactonate <=> Pyruvate + D-Glyceraldehyde (R10616, EC 4.1.2.55). Catalysed by 2-dehydro-3-deoxy-phosphogluconate/2-dehydro-3-deoxy-6-phosphogalactonate aldolase: DFR88_11840.
Step 5: D-Glyceraldehyde => D-Glycerate. D-Glyceraldehyde + H2O + Acceptor <=> D-Glycerate + Reduced acceptor (R10324, EC 1.2.99.8). Catalysed by glyceraldehyde dehydrogenase large subunit: DFR88_00295, DFR88_05125; glyceraldehyde dehydrogenase medium subunit: DFR88_05115; glyceraldehyde dehydrogenase small subunit: DFR88_00300, DFR88_05120.

## Pentose phosphate pathway, archaea, fructose-6P => ribose-5P (module M00580, complete in this genome)
Step 1: D-Fructose 6-phosphate <=> D-arabino-Hex-3-ulose 6-phosphate. D-arabino-Hex-3-ulose 6-phosphate <=> D-Fructose 6-phosphate (R05339, EC 5.3.1.27). Catalysed by 6-phospho-3-hexuloisomerase: hxlB (DFR88_05435).
Step 2: D-arabino-Hex-3-ulose 6-phosphate <=> D-Ribulose 5-phosphate. D-Ribulose 5-phosphate + Formaldehyde <=> D-arabino-Hex-3-ulose 6-phosphate (R05338, EC 4.1.2.43). Catalysed by 3-hexulose-6-phosphate synthase: DFR88_05485.
Step 3: D-Ribulose 5-phosphate <=> D-Ribose 5-phosphate. D-Ribose 5-phosphate <=> D-Ribulose 5-phosphate (R01056, EC 5.3.1.6). Catalysed by ribose 5-phosphate isomerase A: rpiA (DFR88_06745).

## Pentose phosphate pathway, non-oxidative phase, fructose-6P => ribose-5P (module M00007, partly present)
Step 1: D-Fructose 6-phosphate + D-Glyceraldehyde 3-phosphate <=> D-Erythrose 4-phosphate + D-Xylulose 5-phosphate (R01067, EC 2.2.1.1). Catalysed by transketolase: DFR88_08805, DFR88_08810.
Step 2: D-Erythrose 4-phosphate + D-Fructose 6-phosphate <=> Sedoheptulose 7-phosphate + D-Glyceraldehyde 3-phosphate. Reaction R08575. No gene is listed for this step.
Step 3: Sedoheptulose 7-phosphate + D-Glyceraldehyde 3-phosphate <=> D-Ribose 5-phosphate + D-Xylulose 5-phosphate (R01641, EC 2.2.1.1). Catalysed by transketolase: DFR88_08805, DFR88_08810.
Step 4: D-Xylulose 5-phosphate <=> D-Ribulose 5-phosphate. Reaction R01529. No gene is listed for this step.
Step 5: D-Ribulose 5-phosphate <=> D-Ribose 5-phosphate. Reaction R01056 (rpiA), as in step 3 of module M00580.

## Further reactions
* D-Fructose 1,6-bisphosphate <=> D-Glyceraldehyde 3-phosphate. D-Fructose 1,6-bisphosphate <=> Glycerone phosphate + D-Glyceraldehyde 3-phosphate (R01068, EC 4.1.2.13). Catalysed by fructose 1,6-bisphosphate aldolase/phosphatase: DFR88_06900; fructose-bisphosphate aldolase, class I: DFR88_05430.
* D-Ribose 5-phosphate <=> 5-Phospho-alpha-D-ribose 1-diphosphate. ATP + D-Ribose 5-phosphate <=> AMP + 5-Phospho-alpha-D-ribose 1-diphosphate (R01049, EC 2.7.6.1). Catalysed by ribose-phosphate pyrophosphokinase: DFR88_09260.
* D-Fructose 1,6-bisphosphate => D-Fructose 6-phosphate. D-Fructose 1,6-bisphosphate + H2O <=> D-Fructose 6-phosphate + Orthophosphate (R00762, EC 3.1.3.11). Catalysed by fructose 1,6-bisphosphate aldolase/phosphatase: DFR88_06900.
* D-Glycerate => 2-Phospho-D-glycerate. D-Glycerate + ATP <=> 2-Phospho-D-glycerate + ADP (R08572, EC 2.7.1.165). Catalysed by glycerate 2-kinase: DFR88_08105.
* D-Ribose <=> D-Ribose 5-phosphate. ATP + D-Ribose <=> ADP + D-Ribose 5-phosphate (R01051, EC 2.7.1.15). Catalysed by ribokinase: DFR88_03605, DFR88_05695.
* Deoxyribose <=> 2-Deoxy-D-ribose 5-phosphate. 2-Deoxy-D-ribose 5-phosphate + ADP <=> Deoxyribose + ATP (R02750, EC 2.7.1.15). Catalysed by ribokinase: DFR88_03605, DFR88_05695.
* D-Glucose => D-Glucono-1,5-lactone. D-Glucose + NADP+ <=> D-Glucono-1,5-lactone + NADPH + H+ (R07147, EC 1.1.1.359). Catalysed by aldose 1-dehydrogenase [NAD(P)+]: DFR88_11815.

## Modules complete in this genome
* Non-phosphorylative Entner-Doudoroff pathway, gluconate/galactonate => glycerate (M00309)
* PRPP biosynthesis, ribose-5P => PRPP (M00005)
* Semi-phosphorylative Entner-Doudoroff pathway, gluconate/galactonate => glycerate-3P (M00633)
* Pentose phosphate pathway, archaea, fructose-6P => ribose-5P (M00580)
